Selenocompound metabolism - Variovorax sp. EBFNA2
KEGG pathway vae00450
Organism: Variovorax sp. EBFNA2 (Prokaryotes > Bacteria > Betaproteobacteria > Variovorax)
Projected from a reference pathway through KEGG orthologs, so not all of it need apply to this organism.
Only part of this genome's gene assignments is listed here.
Class: Metabolism > Metabolism of other amino acids

[Reactions]
- Hydrogen selenide => Selenophosphoric acid. ATP + Hydrogen selenide + H2O <=> AMP + Selenophosphoric acid + Orthophosphate (R03595, EC 2.7.9.3). Catalysed by selenide, water dikinase: selD (RZE79_07010).
- Selenate => Adenylyl selenate. ATP + Selenate <=> Diphosphate + Adenylyl selenate (R04929, EC 2.7.7.4). Catalysed by sulfate adenylyltransferase subunit 2: cysD (RZE79_16590).
- Selenohomocysteine => L-Selenomethionine. Selenohomocysteine + 5-Methyltetrahydropteroyltri-L-glutamate <=> L-Selenomethionine + Tetrahydropteroyltri-L-glutamate (R09365, EC 2.1.1.14). Catalysed by 5-methyltetrahydropteroyltriglutamate--homocysteine methyltransferase: metE (RZE79_12320).
- L-Selenomethionine => Selenomethionyl-tRNA(Met). ATP + L-Selenomethionine + tRNA(Met) <=> AMP + Diphosphate + Selenomethionyl-tRNA(Met) (R04773, EC 6.1.1.10). Catalysed by methionyl-tRNA synthetase: metG (RZE79_06890).
